Path2Models BMID000000142249: C5-Branched dibasic acid metabolism
Organism: Bacillus subtilis subsp. subtilis 6051-HGW
6 reactions and 9 genes.
The model assigns no subsystems; reactions are grouped by the KEGG pathway of their KEGG reaction, so a group may be only a fragment of its pathway. Arrows are two-way because the pipeline did not curate directions.

1. R03898 (MNXR15483_i), EC 4.2.1.35
   H2O + citraconate(2-) ⇌ D-erythro-3-methylmalate(2-)  (intracellular)
   Genes: BSU6051_28250 or BSU6051_28260

2. (2R,3S)-3-methylmalate:NAD+ oxidoreductase (MNXR14719_i), EC 1.1.1.85, 1.1.1.n5
   NADH(2-) + CO(2) + 2-oxobutanoate ⇌ D-erythro-3-methylmalate(2-) + NAD(+)  (intracellular)
   Genes: BSU6051_28270

3. (R)-2-Methylmalate hydro-lyase (MNXR7636_i), EC 4.2.1.35
   H2O + citraconate(2-) ⇌ D-citramalate(2-)  (intracellular)
   Genes: BSU6051_28250 or BSU6051_28260

4. pyruvate:pyruvate acetaldehydetransferase (decarboxylating) (MNXR392_i), EC 2.2.1.6, 4.1.3.18
   H(+) + 2 pyruvate ⇌ CO(2) + 2-acetyllactate  (intracellular)
   Genes: BSU6051_28300 or BSU6051_28310 or BSU6051_36010

5. 2-Acetolactate carboxy-lyase (MNXR391_i), EC 4.1.1.5
   H(+) + 2-acetyllactate ⇌ CO(2) + (R)-acetoin  (intracellular)
   Genes: BSU6051_36000

6. Itaconate:CoA ligase (ADP-forming) (MNXR3139_i), EC 6.2.1.5
   CoA + itaconate(2-) + ATP ⇌ itaconyl-CoA(5-) + ADP + phosphate  (intracellular)
   Genes: BSU6051_16090 or BSU6051_16100

Genes: BSU6051_28250, BSU6051_28260, BSU6051_28270, BSU6051_28300, BSU6051_28310, BSU6051_36010, BSU6051_36000, BSU6051_16090, BSU6051_16100